Nucleotides in an organism or community that the file does not name
Subsystem of SRR9205796.asm1 (Gibbons-Lab/2021_microbiome_course_data), a genome-scale metabolic model of an organism or community that the file does not name. It holds 7 reactions and 7 genes.
The model file names no subsystems; reactions are grouped by the subsystem or pathway that their identifiers have in BiGG, VMH, KEGG or MetaCyc, so a group may be only a fragment of its pathway.

- DAMP + DATP ⇌ 2 DADP in the cytosol. Adenylate kinase (d form), encoded by k141_127_111. MetaNetX MNXR95454.
- H2O + 3'-Phosphoadenylyl sulfate → Adenosine 5'-phosphosulfate + Phosphate in the cytosol. 3'-Phospho-5'-adenylyl sulfate 3'-phosphohydrolase (EC 3.1.3.7), encoded by k141_68_13. KEGG R00508; MetaNetX MNXR96322.
- CMP + CTP ⇌ 2 CDP in the cytosol. Adenylate kinase, encoded by k141_127_111. MetaNetX MNXR96876.
- CTP + DCMP ⇌ CDP + DCDP in the cytosol. Adenylate kinase, encoded by k141_127_111. MetaNetX MNXR97054.
- DUDP + H2O → DUMP + H+ + Phosphate in the cytosol. Nucleoside-diphosphatase (dUDP) (EC 3.6.1.23), encoded by k141_55_10. MetaNetX MNXR101932.
- ATP + DIDP; 2'-deoxyinosine-5'-diphosphate(3-) ⇌ ADP + DITP(4-) in the cytosol. Nucleoside-diphosphate kinase (ATP dIDP) (EC 2.7.4.6), encoded by k141_127_111 or k141_38_91. Rhea 30939, 30940; KEGG R03530; MetaNetX MNXR101934.
- ATP + H+ + Sulfate → Adenosine 5'-phosphosulfate + Diphosphate in the cytosol. Sulfate adenylyltransferase (EC 2.7.7.4), encoded by k141_68_15 or (k141_68_16 and k141_68_17). Rhea 18133, 18134; KEGG R00529; MetaNetX MNXR104240.

Genes: k141_127_111, k141_68_13, k141_55_10, k141_38_91, k141_68_15, k141_68_16, k141_68_17